One subsystem of The Consensus Genome-Scale Metabolic Model of Yeast (hongzhonglu/digital_cell_course), a genome-scale metabolic model of Saccharomyces cerevisiae S288C: 9 reactions and 11 genes.

reaction | equation | compartment | EC | gene rule | PMID
phosphoglucosamine mutase | alpha-D-glucosamine 1-phosphate <-> alpha-D-glucosamine 6-phosphate | cytoplasm | 5.4.2.3 | PCM1 [YEL058W] | 8174553
glucosamine-6-phosphate deaminase | alpha-D-glucosamine 6-phosphate + H2O -> ammonium + D-fructose 6-phosphate | cytoplasm | - | - | 369615
N-acetylglucosamine-6-phosphate synthase | acetyl-CoA + alpha-D-glucosamine 6-phosphate -> CoA + H+ + N-acetyl-D-glucosamine 6-phosphate | cytoplasm | 2.3.1.4 | GNA1 [YFL017C] | 9867860
phosphoacetylglucosamine mutase | N-acetyl-D-glucosamine 6-phosphate <-> N-acetyl-alpha-D-glucosamine 1-phosphate | cytoplasm | 5.4.2.3 | PCM1 [YEL058W] | 8174553
UDP-N-acetylglucosamine diphosphorylase | H+ + N-acetyl-alpha-D-glucosamine 1-phosphate + UTP <-> diphosphate + UDP-N-acetyl-alpha-D-glucosamine | cytoplasm | 2.7.7.23 | QRI1 [YDL103C] | 16408321
chitin synthase | UDP-N-acetyl-alpha-D-glucosamine -> chitin + H+ + UDP | cytoplasm | 2.4.1.16 | CHS3 [YBR023C] or CHS2 [YBR038W] or CHS1 [YNL192W] | 16408321
[1,4-(N-Acetyl-beta-D-glucosaminyl)]n glycanohydrolase | chitin + H2O <-> N-Acetyl-D-glucosamine | cytoplasm | 3.2.1.14 | CTS2 [YDR371W] or CTS1 [YLR286C] | -
NADH:ferricytochrome-b5 oxidoreductase | NADH + 2 Ferricytochrome b5 <-> H+ + NAD + 2 Ferrocytochrome b5 | endoplasmic reticulum membrane | 1.6.2.2 | CBR1 [YIL043C] or PGA3 [YML125C] | -
NADH-cytochrome b5 reductase 1 (EC 1.6.2.2) (Microsomal cytochrome b reductase) (P35) | NADH + 2 Ferricytochrome b5 <-> H+ + NAD + 2 Ferrocytochrome b5 | mitochondrion | 1.6.2.2 | CBR1 [YIL043C] or MCR1 [YKL150W] or PGA3 [YML125C] | -

Subsystem: Amino sugar and nucleotide sugar metabolism